Pathway: Mismatch repair - Virgibacillus sp. MSP4-1
KEGG pathway vim03430
Organism: Virgibacillus sp. MSP4-1 (Prokaryotes > Bacteria > Bacilli > Virgibacillus)
Derived from the reference map by orthology, which does not show that the pathway is active here.
Class: Genetic Information Processing > Replication and repair

[Genes]
* mutS (GWK91_04900): DNA mismatch repair protein MutS [K03555]
* GWK91_08360: endonuclease MutS2 [K07456]
* mutL (GWK91_04905): DNA mismatch repair endonuclease MutL [K03572]
* GWK91_10595: ATP-dependent helicase [K03657; EC 5.6.2.4]
* GWK91_12180: UvrD-helicase domain-containing protein [K03657; EC 5.6.2.4]
* pcrA (GWK91_15330): DNA helicase PcrA [K03657; EC 5.6.2.4]
* GWK91_07035: exodeoxyribonuclease VII large subunit [K03601; EC 3.1.11.6]
* GWK91_07030: exodeoxyribonuclease VII small subunit [K03602; EC 3.1.11.6]
* recJ (GWK91_07925): single-stranded-DNA-specific exonuclease RecJ [K07462; EC 3.1.-.-]
* ssb (GWK91_13055): single-stranded DNA-binding protein [K03111]
* dnaE (GWK91_08590): DNA polymerase III subunit alpha [K02337; EC 2.7.7.7]
* GWK91_04670: PolC-type DNA polymerase III [K03763; EC 2.7.7.7]
* dnaN (GWK91_13145): DNA polymerase III subunit beta [K02338; EC 2.7.7.7]
* dnaX (GWK91_13290): DNA polymerase III subunit gamma/tau [K02343; EC 2.7.7.7]
* holA (GWK91_07625): DNA polymerase III subunit delta [K02340; EC 2.7.7.7]
* holB (GWK91_13355): DNA polymerase III subunit delta' [K02341; EC 2.7.7.7]
* ligA (GWK91_15335): NAD-dependent DNA ligase LigA [K01972; EC 6.5.1.2]
